Pathway: Metabolic pathways - Marinobacter alkaliphilus (part 2 of 8)
KEGG pathway mall01100
Organism: Marinobacter alkaliphilus (Prokaryotes > Bacteria > other Gammaproteobacteria > Marinobacter)
Projected from a reference pathway through KEGG orthologs, so not all of it need apply to this organism.

Citrate cycle (TCA cycle, Krebs cycle) (module M00009, complete in this genome)
4) 2-Oxoglutarate + Enzyme N6-(lipoyl)lysine => [Dihydrolipoyllysine-residue succinyltransferase] S-succinyldihydrolipoyllysine. 2-Oxoglutarate + Thiamin diphosphate <=> 3-Carboxy-1-hydroxypropyl-ThPP + CO2 (R00621, EC 1.2.4.2). Catalysed by 2-oxoglutarate dehydrogenase E1 component: PBN92_10840. Then: 3-Carboxy-1-hydroxypropyl-ThPP + Enzyme N6-(lipoyl)lysine <=> [Dihydrolipoyllysine-residue succinyltransferase] S-succinyldihydrolipoyllysine + Thiamin diphosphate (R03316, EC 1.2.4.2). Catalysed by 2-oxoglutarate dehydrogenase E1 component: PBN92_10840. Alternatively: 2-Oxoglutarate + Enzyme N6-(lipoyl)lysine <=> [Dihydrolipoyllysine-residue succinyltransferase] S-succinyldihydrolipoyllysine + CO2 (R01700, EC 1.2.4.2). Catalysed by 2-oxoglutarate dehydrogenase E1 component: PBN92_10840.
5) [Dihydrolipoyllysine-residue succinyltransferase] S-succinyldihydrolipoyllysine => Succinyl-CoA + Enzyme N6-(dihydrolipoyl)lysine. Succinyl-CoA + Enzyme N6-(dihydrolipoyl)lysine <=> CoA + [Dihydrolipoyllysine-residue succinyltransferase] S-succinyldihydrolipoyllysine (R02570, EC 2.3.1.61). Catalysed by 2-oxoglutarate dehydrogenase E2 component (dihydrolipoamide succinyltransferase): odhB (PBN92_10835).
6) Enzyme N6-(dihydrolipoyl)lysine <=> Enzyme N6-(lipoyl)lysine. Enzyme N6-(dihydrolipoyl)lysine + NAD+ <=> Enzyme N6-(lipoyl)lysine + NADH + H+ (R07618, EC 1.8.1.4). Catalysed by dihydrolipoyl dehydrogenase: lpdA (PBN92_10830), PBN92_17650.
7) Succinyl-CoA <=> Succinate. ATP + Succinate + CoA <=> ADP + Orthophosphate + Succinyl-CoA (R00405, EC 6.2.1.5). Catalysed by succinyl-CoA synthetase alpha subunit: sucD (PBN92_10820); succinyl-CoA synthetase beta subunit: sucC (PBN92_10825).
8) Succinate <=> Fumarate. Quinone + Succinate <=> Hydroquinone + Fumarate (R02164, EC 1.3.5.1). Catalysed by succinate dehydrogenase flavoprotein subunit: sdhA (PBN92_10850); succinate dehydrogenase iron-sulfur subunit: PBN92_10845, PBN92_15605; succinate dehydrogenase cytochrome b subunit: sdhC (PBN92_10860); succinate dehydrogenase membrane anchor subunit: sdhD (PBN92_10855).
9) Fumarate <=> (S)-Malate. (S)-Malate <=> Fumarate + H2O (R01082, EC 4.2.1.2). Catalysed by fumarate hydratase, class I: PBN92_06365; fumarate hydratase, class II: PBN92_16995.
10) (S)-Malate <=> Oxaloacetate. (S)-Malate + Quinone <=> Oxaloacetate + Hydroquinone (R00361, EC 1.1.5.4). Catalysed by malate dehydrogenase (quinone): mqo (PBN92_16945).

Valine/isoleucine biosynthesis, pyruvate => valine / 2-oxobutanoate => isoleucine (module M00019, complete in this genome)
1) Pyruvate <=> (S)-2-Acetolactate. (S)-2-Acetolactate + CO2 <=> 2 Pyruvate (R00226, EC 2.2.1.6). Catalysed by acetolactate synthase I/II/III large subunit: PBN92_03940, PBN92_04625, ilvG (PBN92_05950), PBN92_16930; acetolactate synthase I/III small subunit: ilvN (PBN92_03945); acetolactate synthase II small subunit: PBN92_05945.
2) (S)-2-Acetolactate <=> 3-Hydroxy-3-methyl-2-oxobutanoic acid (R05071, EC 1.1.1.86). Catalysed by ketol-acid reductoisomerase: ilvC (PBN92_03950).
3) 3-Hydroxy-3-methyl-2-oxobutanoic acid => (R)-2,3-Dihydroxy-3-methylbutanoate. (R)-2,3-Dihydroxy-3-methylbutanoate + NADP+ <=> 3-Hydroxy-3-methyl-2-oxobutanoic acid + NADPH + H+ (R04440, EC 1.1.1.86). Catalysed by ketol-acid reductoisomerase: ilvC.
* Alternative to steps 2-3: (S)-2-Acetolactate => (R)-2,3-Dihydroxy-3-methylbutanoate. (R)-2,3-Dihydroxy-3-methylbutanoate + NADP+ <=> (S)-2-Acetolactate + NADPH + H+ (R04439, EC 1.1.1.86). Catalysed by ketol-acid reductoisomerase: ilvC.
4) (R)-2,3-Dihydroxy-3-methylbutanoate <=> 3-Methyl-2-oxobutanoic acid. (R)-2,3-Dihydroxy-3-methylbutanoate <=> 3-Methyl-2-oxobutanoic acid + H2O (R04441, EC 4.2.1.9). Catalysed by dihydroxy-acid dehydratase: ilvD (PBN92_04270), ilvD (PBN92_05940).
5) 3-Methyl-2-oxobutanoic acid <=> L-Valine. L-Valine + 2-Oxoglutarate <=> 3-Methyl-2-oxobutanoic acid + L-Glutamate (R01214, EC 2.6.1.42). Catalysed by branched-chain amino acid aminotransferase: PBN92_03435.
6) New starting compound: 2-Oxobutanoate <=> (S)-2-Aceto-2-hydroxybutanoate. Pyruvate + 2-Oxobutanoate <=> (S)-2-Aceto-2-hydroxybutanoate + CO2 (R08648, EC 2.2.1.6). Catalysed by acetolactate synthase I/II/III large subunit: PBN92_03940, PBN92_04625, ilvG, PBN92_16930; acetolactate synthase I/III small subunit: ilvN; acetolactate synthase II small subunit: PBN92_05945.
7) (S)-2-Aceto-2-hydroxybutanoate <=> (R)-3-Hydroxy-3-methyl-2-oxopentanoate (R05069, EC 1.1.1.86). Catalysed by ketol-acid reductoisomerase: ilvC.
8) (R)-3-Hydroxy-3-methyl-2-oxopentanoate => (R)-2,3-Dihydroxy-3-methylpentanoate. (R)-2,3-Dihydroxy-3-methylpentanoate + NADP+ <=> (R)-3-Hydroxy-3-methyl-2-oxopentanoate + NADPH + H+ (R05068, EC 1.1.1.86). Catalysed by ketol-acid reductoisomerase: ilvC.
9) (R)-2,3-Dihydroxy-3-methylpentanoate <=> (S)-3-Methyl-2-oxopentanoic acid. (R)-2,3-Dihydroxy-3-methylpentanoate <=> (S)-3-Methyl-2-oxopentanoic acid + H2O (R05070, EC 4.2.1.9). Catalysed by dihydroxy-acid dehydratase: ilvD.
10) (S)-3-Methyl-2-oxopentanoic acid <=> L-Isoleucine. L-Isoleucine + 2-Oxoglutarate <=> (S)-3-Methyl-2-oxopentanoic acid + L-Glutamate (R02199, EC 2.6.1.42). Catalysed by branched-chain amino acid aminotransferase: PBN92_03435.

Heme biosynthesis, plants and bacteria, glutamate => heme (module M00121, complete in this genome)
1) L-Glutamate <=> L-Glutamyl-tRNA(Glu). tRNA(Glu) + L-Glutamate + ATP <=> L-Glutamyl-tRNA(Glu) + Diphosphate + AMP (R05578, EC 6.1.1.17). Catalysed by glutamyl-tRNA synthetase: gltX (PBN92_07915).
2) L-Glutamyl-tRNA(Glu) <=> (S)-4-Amino-5-oxopentanoate. L-Glutamyl-tRNA(Glu) + NADPH + H+ <=> (S)-4-Amino-5-oxopentanoate + tRNA(Glu) + NADP+ (R04109, EC 1.2.1.70). Catalysed by glutamyl-tRNA reductase: hemA (PBN92_04545).
3) (S)-4-Amino-5-oxopentanoate <=> 5-Aminolevulinate. 5-Aminolevulinate <=> (S)-4-Amino-5-oxopentanoate (R02272, EC 5.4.3.8). Catalysed by glutamate-1-semialdehyde 2,1-aminomutase: hemL (PBN92_02890).
4) 5-Aminolevulinate <=> Porphobilinogen. 2 5-Aminolevulinate <=> Porphobilinogen + 2 H2O (R00036, EC 4.2.1.24). Catalysed by porphobilinogen synthase: hemB (PBN92_18115).
5) Porphobilinogen <=> Hydroxymethylbilane. 4 Porphobilinogen + H2O <=> Hydroxymethylbilane + 4 Ammonia (R00084, EC 2.5.1.61). Catalysed by hydroxymethylbilane synthase: hemC (PBN92_02340).
6) Hydroxymethylbilane <=> Uroporphyrinogen III. Hydroxymethylbilane <=> Uroporphyrinogen III + H2O (R03165, EC 4.2.1.75). Catalysed by uroporphyrinogen-III synthase: PBN92_02335.
7) Uroporphyrinogen III <=> Coproporphyrinogen III. Uroporphyrinogen III <=> Coproporphyrinogen III + 4 CO2 (R03197, EC 4.1.1.37). Catalysed by uroporphyrinogen decarboxylase: hemE (PBN92_03720).
8) Coproporphyrinogen III <=> Protoporphyrinogen IX. Coproporphyrinogen III + Oxygen <=> Protoporphyrinogen IX + 2 CO2 + 2 H2O (R03220, EC 1.3.3.3). Catalysed by coproporphyrinogen III oxidase: hemF (PBN92_00180). Alternatively: Coproporphyrinogen III + 2 S-Adenosyl-L-methionine <=> Protoporphyrinogen IX + 2 CO2 + 2 L-Methionine + 2 5'-Deoxyadenosine (R06895, EC 1.3.98.3). Catalysed by oxygen-independent coproporphyrinogen III oxidase: hemN (PBN92_15700).
9) Protoporphyrinogen IX <=> Protoporphyrin. Protoporphyrinogen IX + 3 Acceptor <=> Protoporphyrin + 3 Reduced acceptor (R12605, EC 1.3.99.-). Catalysed by protoporphyrinogen IX oxidase: hemJ (PBN92_02905).
10) Protoporphyrin <=> Heme. Protoporphyrin + Fe2+ <=> Heme + 2 H+ (R00310, EC 4.98.1.1). Catalysed by protoporphyrin/coproporphyrin ferrochelatase: hemH (PBN92_09820).

Histidine biosynthesis, PRPP => histidine (module M00026, complete in this genome)
1) 5-Phospho-alpha-D-ribose 1-diphosphate <=> 1-(5-Phospho-D-ribosyl)-ATP. 1-(5-Phospho-D-ribosyl)-ATP + Diphosphate <=> ATP + 5-Phospho-alpha-D-ribose 1-diphosphate (R01071, EC 2.4.2.17). Catalysed by ATP phosphoribosyltransferase: hisG (PBN92_13520); ATP phosphoribosyltransferase regulatory subunit: PBN92_13835.
2) 1-(5-Phospho-D-ribosyl)-ATP <=> Phosphoribosyl-AMP. 1-(5-Phospho-D-ribosyl)-ATP + H2O <=> Phosphoribosyl-AMP + Diphosphate (R04035, EC 3.6.1.31). Catalysed by phosphoribosyl-ATP pyrophosphohydrolase: PBN92_17240.
3) Phosphoribosyl-AMP <=> 5-(5-Phospho-D-ribosylaminoformimino)-1-(5-phosphoribosyl)-imidazole-4-carboxamide. Phosphoribosyl-AMP + H2O <=> 5-(5-Phospho-D-ribosylaminoformimino)-1-(5-phosphoribosyl)-imidazole-4-carboxamide (R04037, EC 3.5.4.19). Catalysed by phosphoribosyl-AMP cyclohydrolase: hisI (PBN92_14645), hisI (PBN92_17235).
4) 5-(5-Phospho-D-ribosylaminoformimino)-1-(5-phosphoribosyl)-imidazole-4-carboxamide <=> N-(5'-Phospho-D-1'-ribulosylformimino)-5-amino-1-(5''-phospho-D-ribosyl)-4-imidazolecarboxamide (R04640, EC 5.3.1.16). Catalysed by phosphoribosylformimino-5-aminoimidazole carboxamide ribotide isomerase: hisA (PBN92_16300).
5) N-(5'-Phospho-D-1'-ribulosylformimino)-5-amino-1-(5''-phospho-D-ribosyl)-4-imidazolecarboxamide <=> D-erythro-1-(Imidazol-4-yl)glycerol 3-phosphate. N-(5'-Phospho-D-1'-ribulosylformimino)-5-amino-1-(5''-phospho-D-ribosyl)-4-imidazolecarboxamide + L-Glutamine <=> D-erythro-1-(Imidazol-4-yl)glycerol 3-phosphate + 1-(5'-Phosphoribosyl)-5-amino-4-imidazolecarboxamide + L-Glutamate (R04558, EC 4.3.2.10). Catalysed by imidazole glycerol-phosphate synthase subunit HisF: hisF (PBN92_16295); imidazole glycerol-phosphate synthase subunit HisH: hisH (PBN92_16305).
6) D-erythro-1-(Imidazol-4-yl)glycerol 3-phosphate <=> 3-(Imidazol-4-yl)-2-oxopropyl phosphate. D-erythro-1-(Imidazol-4-yl)glycerol 3-phosphate <=> 3-(Imidazol-4-yl)-2-oxopropyl phosphate + H2O (R03457, EC 4.2.1.19). Catalysed by imidazoleglycerol-phosphate dehydratase: hisB (PBN92_16310).
7) 3-(Imidazol-4-yl)-2-oxopropyl phosphate <=> L-Histidinol phosphate. L-Histidinol phosphate + 2-Oxoglutarate <=> 3-(Imidazol-4-yl)-2-oxopropyl phosphate + L-Glutamate (R03243, EC 2.6.1.9). Catalysed by histidinol-phosphate aminotransferase: hisC (PBN92_11510), hisC (PBN92_13510).
8) L-Histidinol phosphate <=> L-Histidinol. L-Histidinol phosphate + H2O <=> L-Histidinol + Orthophosphate (R03013, EC 3.1.3.15). Catalysed by histidinol-phosphatase: PBN92_03605.
9) L-Histidinol <=> L-Histidinal. L-Histidinol + NAD+ <=> L-Histidinal + NADH + H+ (R03012, EC 1.1.1.23). Catalysed by histidinol dehydrogenase: hisD (PBN92_13515).
10) L-Histidinal <=> L-Histidine. L-Histidinal + H2O + NAD+ <=> L-Histidine + NADH + H+ (R01163, EC 1.1.1.23). Catalysed by histidinol dehydrogenase: hisD.

Glycolysis (Embden-Meyerhof pathway), glucose => pyruvate (module M00001, complete in this genome)
1) alpha-D-Glucose <=> alpha-D-Glucose 6-phosphate. ATP + alpha-D-Glucose <=> ADP + alpha-D-Glucose 6-phosphate (R01786, EC 2.7.1.2). Catalysed by glucokinase: PBN92_08255.
2) alpha-D-Glucose 6-phosphate <=> D-Fructose 6-phosphate (R13199, EC 5.3.1.9). Catalysed by glucose-6-phosphate isomerase: pgi (PBN92_02780).
3) D-Fructose 6-phosphate <=> D-Fructose 1,6-bisphosphate. ATP + D-Fructose 6-phosphate <=> ADP + D-Fructose 1,6-bisphosphate (R00756, EC 2.7.1.11). Catalysed by ATP-dependent phosphofructokinase / diphosphate-dependent phosphofructokinase: PBN92_04375.
4) D-Fructose 1,6-bisphosphate <=> Glycerone phosphate + D-Glyceraldehyde 3-phosphate (R01068, EC 4.1.2.13). Catalysed by fructose-bisphosphate aldolase, class I: PBN92_11325; fructose-bisphosphate aldolase, class II: fba (PBN92_15250).
5) Glycerone phosphate <=> D-Glyceraldehyde 3-phosphate. D-Glyceraldehyde 3-phosphate <=> Glycerone phosphate (R01015, EC 5.3.1.1). Catalysed by triosephosphate isomerase (TIM): tpiA (PBN92_16810).
6) D-Glyceraldehyde 3-phosphate <=> 3-Phospho-D-glyceroyl phosphate. D-Glyceraldehyde 3-phosphate + Orthophosphate + NAD+ <=> 3-Phospho-D-glyceroyl phosphate + NADH + H+ (R01061, EC 1.2.1.12). Catalysed by glyceraldehyde 3-phosphate dehydrogenase (phosphorylating): PBN92_07700, gap (PBN92_08245).
7) 3-Phospho-D-glyceroyl phosphate <=> 3-Phospho-D-glycerate. ATP + 3-Phospho-D-glycerate <=> ADP + 3-Phospho-D-glyceroyl phosphate (R01512, EC 2.7.2.3). Catalysed by phosphoglycerate kinase: PBN92_15255.
8) 3-Phospho-D-glycerate <=> 2-Phospho-D-glycerate. 2-Phospho-D-glycerate <=> 3-Phospho-D-glycerate (R01518, EC 5.4.2.12). Catalysed by 2,3-bisphosphoglycerate-independent phosphoglycerate mutase: gpmI (PBN92_16275).
9) 2-Phospho-D-glycerate <=> Phosphoenolpyruvate. 2-Phospho-D-glycerate <=> Phosphoenolpyruvate + H2O (R00658, EC 4.2.1.11). Catalysed by enolase 1/2/3: eno (PBN92_12030).
10) Phosphoenolpyruvate <=> Pyruvate. ATP + Pyruvate <=> ADP + Phosphoenolpyruvate (R00200, EC 2.7.1.40). Catalysed by pyruvate kinase: pyk (PBN92_08240).

Lysine biosynthesis, succinyl-DAP pathway, aspartate => lysine (module M00016, complete in this genome)
1) L-Aspartate <=> 4-Phospho-L-aspartate. ATP + L-Aspartate <=> ADP + 4-Phospho-L-aspartate (R00480, EC 2.7.2.4). Catalysed by aspartate kinase: PBN92_00700, PBN92_11805.
2) 4-Phospho-L-aspartate <=> L-Aspartate 4-semialdehyde. L-Aspartate 4-semialdehyde + Orthophosphate + NADP+ <=> 4-Phospho-L-aspartate + NADPH + H+ (R02291, EC 1.2.1.11). Catalysed by aspartate-semialdehyde dehydrogenase: asd (PBN92_09575).
3) L-Aspartate 4-semialdehyde <=> (2S,4S)-4-Hydroxy-2,3,4,5-tetrahydrodipicolinate. L-Aspartate 4-semialdehyde + Pyruvate <=> (2S,4S)-4-Hydroxy-2,3,4,5-tetrahydrodipicolinate + H2O (R10147, EC 4.3.3.7). Catalysed by 4-hydroxy-tetrahydrodipicolinate synthase: dapA (PBN92_08930).
4) (2S,4S)-4-Hydroxy-2,3,4,5-tetrahydrodipicolinate <=> 2,3,4,5-Tetrahydrodipicolinate. 2,3,4,5-Tetrahydrodipicolinate + NAD+ + H2O <=> (2S,4S)-4-Hydroxy-2,3,4,5-tetrahydrodipicolinate + NADH + H+ (R04198, EC 1.17.1.8). Catalysed by 4-hydroxy-tetrahydrodipicolinate reductase: dapB (PBN92_16850). Alternatively: 2,3,4,5-Tetrahydrodipicolinate + NADP+ + H2O <=> (2S,4S)-4-Hydroxy-2,3,4,5-tetrahydrodipicolinate + NADPH + H+ (R04199, EC 1.17.1.8). Catalysed by 4-hydroxy-tetrahydrodipicolinate reductase: dapB.
5) 2,3,4,5-Tetrahydrodipicolinate <=> N-Succinyl-2-L-amino-6-oxoheptanedioate. Succinyl-CoA + 2,3,4,5-Tetrahydrodipicolinate + H2O <=> CoA + N-Succinyl-2-L-amino-6-oxoheptanedioate (R04365, EC 2.3.1.117). Catalysed by 2,3,4,5-tetrahydropyridine-2,6-dicarboxylate N-succinyltransferase: dapD (PBN92_12755).
6) N-Succinyl-2-L-amino-6-oxoheptanedioate <=> N-Succinyl-LL-2,6-diaminoheptanedioate. N-Succinyl-LL-2,6-diaminoheptanedioate + 2-Oxoglutarate <=> N-Succinyl-2-L-amino-6-oxoheptanedioate + L-Glutamate (R04475, EC 2.6.1.17). Catalysed by N-succinyldiaminopimelate aminotransferase: dapC (PBN92_12745).
7) N-Succinyl-LL-2,6-diaminoheptanedioate <=> LL-2,6-Diaminoheptanedioate. N-Succinyl-LL-2,6-diaminoheptanedioate + H2O <=> Succinate + LL-2,6-Diaminoheptanedioate (R02734, EC 3.5.1.18). Catalysed by succinyl-diaminopimelate desuccinylase: dapE (PBN92_12760).
8) LL-2,6-Diaminoheptanedioate <=> meso-2,6-Diaminoheptanedioate (R02735, EC 5.1.1.7). Catalysed by diaminopimelate epimerase: dapF (PBN92_02390).
9) meso-2,6-Diaminoheptanedioate <=> L-Lysine. meso-2,6-Diaminoheptanedioate <=> L-Lysine + CO2 (R00451, EC 4.1.1.20). Catalysed by diaminopimelate decarboxylase: lysA (PBN92_02385).

Cobalamin biosynthesis, cobyrinate a,c-diamide => cobalamin (module M00122, complete in this genome)
1) Cob(II)yrinate a,c diamide <=> Adenosyl cobyrinate a,c diamide. 2 ATP + 2 Cob(II)yrinate a,c diamide + [Reduced NADPH---hemoprotein reductase] <=> 2 Triphosphate + 2 Adenosyl cobyrinate a,c diamide + [Oxidized NADPH---hemoprotein reductase] (R12184, EC 2.5.1.17). Catalysed by cob(I)alamin adenosyltransferase: PBN92_11850; cob(I)alamin adenosyltransferase: cobO (PBN92_01120).
2) Adenosyl cobyrinate a,c diamide <=> Adenosyl cobyrinate hexaamide. Adenosyl cobyrinate a,c diamide + 4 L-Glutamine + 4 ATP + 4 H2O <=> Adenosyl cobyrinate hexaamide + 4 L-Glutamate + 4 Orthophosphate + 4 ADP (R05225, EC 6.3.5.10). Catalysed by adenosylcobyric acid synthase: PBN92_01125.
3) Adenosyl cobyrinate hexaamide <=> Adenosyl cobinamide. ATP + Adenosyl cobyrinate hexaamide + (R)-1-Aminopropan-2-ol <=> ADP + Orthophosphate + Adenosyl cobinamide (R07302, EC 6.3.1.10). Catalysed by cobalamin biosynthesis protein CobC: cobD (PBN92_01090); adenosylcobinamide-phosphate synthase: cbiB (PBN92_01085).
4) Adenosyl cobinamide <=> Adenosyl cobinamide phosphate. Adenosyl cobinamide + ATP <=> Adenosyl cobinamide phosphate + ADP (R05221, EC 2.7.1.156). Catalysed by adenosylcobinamide kinase / adenosylcobinamide-phosphate guanylyltransferase: cobU (PBN92_01070). Alternatively: Adenosyl cobinamide + GTP <=> Adenosyl cobinamide phosphate + GDP (R06558, EC 2.7.1.156). Catalysed by adenosylcobinamide kinase / adenosylcobinamide-phosphate guanylyltransferase: cobU.
* Alternative to steps 3-4: Adenosyl cobyrinate hexaamide <=> Adenosyl cobinamide phosphate. Adenosyl cobyrinate hexaamide + D-1-Aminopropan-2-ol O-phosphate + ATP <=> Adenosyl cobinamide phosphate + ADP + Orthophosphate (R06529, EC 6.3.1.10). Catalysed by cobalamin biosynthesis protein CobC: cobD; adenosylcobinamide-phosphate synthase: cbiB.
5) Adenosyl cobinamide phosphate <=> Adenosine-GDP-cobinamide. Adenosyl cobinamide phosphate + GTP <=> Adenosine-GDP-cobinamide + Diphosphate (R05222, EC 2.7.7.62). Catalysed by adenosylcobinamide kinase / adenosylcobinamide-phosphate guanylyltransferase: cobU.
6) New starting compound: Dimethylbenzimidazole <=> N1-(5-Phospho-alpha-D-ribosyl)-5,6-dimethylbenzimidazole. Nicotinate D-ribonucleotide + Dimethylbenzimidazole <=> Nicotinate + N1-(5-Phospho-alpha-D-ribosyl)-5,6-dimethylbenzimidazole + H+ (R04148, EC 2.4.2.21). Catalysed by nicotinate-nucleotide--dimethylbenzimidazole phosphoribosyltransferase: cobT (PBN92_01080).
7) N1-(5-Phospho-alpha-D-ribosyl)-5,6-dimethylbenzimidazole <=> alpha-Ribazole. N1-(5-Phospho-alpha-D-ribosyl)-5,6-dimethylbenzimidazole + H2O <=> alpha-Ribazole + Orthophosphate (R04594, EC 3.1.3.73). Catalysed by alpha-ribazole phosphatase: PBN92_01075.
8) Adenosine-GDP-cobinamide + alpha-Ribazole <=> Cobamide coenzyme. Cobamide coenzyme + GMP <=> Adenosine-GDP-cobinamide + alpha-Ribazole (R05223, EC 2.7.8.26). Catalysed by adenosylcobinamide-GDP ribazoletransferase: cobS (PBN92_01140).

Leucine degradation, leucine => acetoacetate + acetyl-CoA (module M00036, complete in this genome)
1) L-Leucine <=> 4-Methyl-2-oxopentanoate. L-Leucine + 2-Oxoglutarate <=> 4-Methyl-2-oxopentanoate + L-Glutamate (R01090, EC 2.6.1.42). Catalysed by branched-chain amino acid aminotransferase: PBN92_03435.
2) 4-Methyl-2-oxopentanoate + Enzyme N6-(lipoyl)lysine => [Dihydrolipoyllysine-residue (2-methylpropanoyl)transferase] S-(3-methylbutanoyl)dihydrolipoyllysine. 4-Methyl-2-oxopentanoate + Thiamin diphosphate <=> 3-Methyl-1-hydroxybutyl-ThPP + CO2 (R07601, EC 1.2.4.4). Catalysed by 2-oxoisovalerate dehydrogenase E1 component subunit alpha: pdhA (PBN92_05260); 2-oxoisovalerate dehydrogenase E1 component subunit beta: PBN92_05265. Then: 3-Methyl-1-hydroxybutyl-ThPP + Enzyme N6-(lipoyl)lysine <=> [Dihydrolipoyllysine-residue (2-methylpropanoyl)transferase] S-(3-methylbutanoyl)dihydrolipoyllysine + Thiamin diphosphate (R07602, EC 1.2.4.4). Catalysed by 2-oxoisovalerate dehydrogenase E1 component subunit alpha: pdhA; 2-oxoisovalerate dehydrogenase E1 component subunit beta: PBN92_05265.
3) [Dihydrolipoyllysine-residue (2-methylpropanoyl)transferase] S-(3-methylbutanoyl)dihydrolipoyllysine <=> 3-Methylbutanoyl-CoA + Enzyme N6-(dihydrolipoyl)lysine. 3-Methylbutanoyl-CoA + Enzyme N6-(dihydrolipoyl)lysine <=> CoA + [Dihydrolipoyllysine-residue (2-methylpropanoyl)transferase] S-(3-methylbutanoyl)dihydrolipoyllysine (R04097, EC 2.3.1.168). Catalysed by 2-oxoisovalerate dehydrogenase E2 component (dihydrolipoyl transacylase): PBN92_05270.
4) Enzyme N6-(dihydrolipoyl)lysine <=> Enzyme N6-(lipoyl)lysine. Reaction R07618 (lpdA, PBN92_17650), as in step 6 of module M00009.
5) From the product of step 3: 3-Methylbutanoyl-CoA <=> 3-Methylcrotonyl-CoA. 3-Methylbutanoyl-CoA + FAD <=> 3-Methylcrotonyl-CoA + FADH2 (R04095, EC 1.3.8.4, 1.3.8.7). Catalysed by acyl-CoA dehydrogenase: PBN92_05125, PBN92_07290, PBN92_17340; isovaleryl-CoA dehydrogenase: PBN92_05880.
6) 3-Methylcrotonyl-CoA <=> 3-Methylglutaconyl-CoA. ATP + 3-Methylcrotonyl-CoA + HCO3- <=> ADP + Orthophosphate + 3-Methylglutaconyl-CoA (R04138, EC 6.4.1.4). Catalysed by 3-methylcrotonyl-CoA carboxylase alpha subunit: PBN92_05865; 3-methylcrotonyl-CoA carboxylase beta subunit: PBN92_05875.
7) 3-Methylglutaconyl-CoA <=> (S)-3-Hydroxy-3-methylglutaryl-CoA. (S)-3-Hydroxy-3-methylglutaryl-CoA <=> 3-Methylglutaconyl-CoA + H2O (R02085, EC 4.2.1.18). Catalysed by methylglutaconyl-CoA hydratase: PBN92_05870.
8) (S)-3-Hydroxy-3-methylglutaryl-CoA <=> Acetoacetate. (S)-3-Hydroxy-3-methylglutaryl-CoA <=> Acetyl-CoA + Acetoacetate (R01360, EC 4.1.3.4). Catalysed by hydroxymethylglutaryl-CoA lyase: PBN92_05860.

Ubiquinone biosynthesis, prokaryotes, chorismate (+ polyprenyl-PP) => ubiquinol (module M00117, complete in this genome)
1) Chorismate <=> 4-Hydroxybenzoate. 4-Hydroxybenzoate + Pyruvate <=> Chorismate (R01302, EC 4.1.3.40). Catalysed by chorismate lyase: PBN92_18190.
2) 4-Hydroxybenzoate + all-trans-Polyprenyl diphosphate <=> 4-Hydroxy-3-polyprenylbenzoate. all-trans-Polyprenyl diphosphate + 4-Hydroxybenzoate <=> 4-Hydroxy-3-polyprenylbenzoate + Diphosphate (R05000, EC 2.5.1.39). Catalysed by 4-hydroxybenzoate polyprenyltransferase: ubiA (PBN92_18195).
3) 4-Hydroxy-3-polyprenylbenzoate <=> 2-Polyprenylphenol. 2-Polyprenylphenol + CO2 <=> 4-Hydroxy-3-polyprenylbenzoate (R04985, EC 4.1.1.98). Catalysed by 4-hydroxy-3-polyprenylbenzoate decarboxylase: ubiD (PBN92_02315); flavin prenyltransferase: PBN92_04385.
4) 2-Polyprenylphenol <=> 2-Polyprenyl-6-hydroxyphenol. 2-Polyprenylphenol + NADPH + H+ + Oxygen <=> 2-Polyprenyl-6-hydroxyphenol + NADP+ + H2O (R08768, EC 1.14.13.240). Catalysed by 2-polyprenylphenol 6-hydroxylase: PBN92_17265.
5) 2-Polyprenyl-6-hydroxyphenol <=> 2-Polyprenyl-6-methoxyphenol. 2-Polyprenyl-6-hydroxyphenol + S-Adenosyl-L-methionine <=> 2-Polyprenyl-6-methoxyphenol + S-Adenosyl-L-homocysteine (R08769, EC 2.1.1.222). Catalysed by 2-polyprenyl-6-hydroxyphenyl methylase / 3-demethylubiquinone-9 3-methyltransferase: ubiG (PBN92_12280).
6) 2-Polyprenyl-6-methoxyphenol <=> 2-Methoxy-6-all-trans-polyprenyl-1,4-benzoquinol. 2-Polyprenyl-6-methoxyphenol + Oxygen <=> 2-Methoxy-6-all-trans-polyprenyl-1,4-benzoquinol + H2O (R12658, EC 1.14.13.-). Catalysed by 2-octaprenyl-6-methoxyphenol hydroxylase: ubiH (PBN92_17270).
7) 2-Methoxy-6-all-trans-polyprenyl-1,4-benzoquinol <=> 5-Methoxy-2-methyl-3-(all-trans-polyprenyl)benzene-1,4-diol. S-Adenosyl-L-methionine + 2-Methoxy-6-all-trans-polyprenyl-1,4-benzoquinol <=> S-Adenosyl-L-homocysteine + 5-Methoxy-2-methyl-3-(all-trans-polyprenyl)benzene-1,4-diol (R09737, EC 2.1.1.201). Catalysed by demethylmenaquinone methyltransferase / 2-methoxy-6-polyprenyl-1,4-benzoquinol methylase: ubiE (PBN92_17220).
8) 5-Methoxy-2-methyl-3-(all-trans-polyprenyl)benzene-1,4-diol <=> 3-Demethylubiquinol. 5-Methoxy-2-methyl-3-(all-trans-polyprenyl)benzene-1,4-diol + Reduced acceptor + Oxygen <=> 3-Demethylubiquinol + Acceptor + H2O (R12067, EC 1.14.99.60). Catalysed by 3-demethoxyubiquinol 3-hydroxylase: PBN92_18330.
9) 3-Demethylubiquinol <=> Ubiquinol. S-Adenosyl-L-methionine + 3-Demethylubiquinol <=> S-Adenosyl-L-homocysteine + Ubiquinol (R12657, EC 2.1.1.64). Catalysed by 2-polyprenyl-6-hydroxyphenyl methylase / 3-demethylubiquinone-9 3-methyltransferase: ubiG.

Deoxyribonucleotide biosynthesis, ADP/GDP/CDP/UDP => dATP/dGTP/dCTP/dUTP (module M00053, complete in this genome)
1) ADP <=> dADP. dADP + Thioredoxin disulfide + H2O <=> Thioredoxin + ADP (R02017, EC 1.17.4.1). Catalysed by ribonucleoside-diphosphate reductase alpha chain: PBN92_11200, PBN92_19580; ribonucleoside-diphosphate reductase beta chain: PBN92_19575.
2) dADP <=> dATP. ATP + dADP <=> ADP + dATP (R01137, EC 2.7.4.6). Catalysed by nucleoside-diphosphate kinase: ndk (PBN92_11000).
3) New starting compound: GDP <=> dGDP. dGDP + Thioredoxin disulfide + H2O <=> GDP + Thioredoxin (R02019, EC 1.17.4.1). Catalysed by ribonucleoside-diphosphate reductase alpha chain: PBN92_11200, PBN92_19580; ribonucleoside-diphosphate reductase beta chain: PBN92_19575.
4) dGDP <=> dGTP. ATP + dGDP <=> ADP + dGTP (R01857, EC 2.7.4.6). Catalysed by nucleoside-diphosphate kinase: ndk.
5) New starting compound: CDP <=> dCDP. dCDP + Thioredoxin disulfide + H2O <=> Thioredoxin + CDP (R02024, EC 1.17.4.1). Catalysed by ribonucleoside-diphosphate reductase alpha chain: PBN92_11200, PBN92_19580; ribonucleoside-diphosphate reductase beta chain: PBN92_19575.
6) dCDP <=> dCTP. ATP + dCDP <=> ADP + dCTP (R02326, EC 2.7.4.6). Catalysed by nucleoside-diphosphate kinase: ndk.
7) New starting compound: UDP <=> dUDP. dUDP + Thioredoxin disulfide + H2O <=> Thioredoxin + UDP (R02018, EC 1.17.4.1). Catalysed by ribonucleoside-diphosphate reductase alpha chain: PBN92_11200, PBN92_19580; ribonucleoside-diphosphate reductase beta chain: PBN92_19575.
8) dUDP <=> dUTP. ATP + dUDP <=> ADP + dUTP (R02331, EC 2.7.4.6). Catalysed by nucleoside-diphosphate kinase: ndk.

Ubiquinone biosynthesis, O2-independent, prokaryotes, chorismate (+ polyprenyl-PP) => ubiquinol (module M00989, complete in this genome)
1) Chorismate <=> 4-Hydroxybenzoate. Reaction R01302 (PBN92_18190), as in step 1 of module M00117.
2) 4-Hydroxybenzoate + all-trans-Polyprenyl diphosphate <=> 4-Hydroxy-3-polyprenylbenzoate. Reaction R05000 (ubiA), as in step 2 of module M00117.
3) 4-Hydroxy-3-polyprenylbenzoate <=> 2-Polyprenylphenol. Reaction R04985 (ubiD, PBN92_04385), as in step 3 of module M00117.
4) 2-Polyprenylphenol <=> 2-Polyprenyl-6-hydroxyphenol. 2-Polyprenylphenol + Prephenate + Acceptor <=> 2-Polyprenyl-6-hydroxyphenol + Phenylpyruvate + CO2 + Reduced acceptor (R13439, EC 1.97.1.15). Catalysed by 2-(all-trans-polyprenyl)phenol 6-hydroxylase (prephenate) UbiU: PBN92_15690; 2-(all-trans-polyprenyl)phenol 6-hydroxylase (prephenate) UbiV: PBN92_15685.
5) 2-Polyprenyl-6-hydroxyphenol <=> 2-Polyprenyl-6-methoxyphenol. Reaction R08769 (ubiG), as in step 5 of module M00117.
6) 2-Polyprenyl-6-methoxyphenol <=> 2-Methoxy-6-all-trans-polyprenyl-1,4-benzoquinol. 2-Polyprenyl-6-methoxyphenol + Prephenate + Acceptor <=> 2-Methoxy-6-all-trans-polyprenyl-1,4-benzoquinol + Phenylpyruvate + CO2 + Reduced acceptor (R13440, EC 1.97.1.15). Catalysed by 2-(all-trans-polyprenyl)phenol 6-hydroxylase (prephenate) UbiU: PBN92_15690; 2-(all-trans-polyprenyl)phenol 6-hydroxylase (prephenate) UbiV: PBN92_15685.
7) 2-Methoxy-6-all-trans-polyprenyl-1,4-benzoquinol <=> 5-Methoxy-2-methyl-3-(all-trans-polyprenyl)benzene-1,4-diol. Reaction R09737 (ubiE), as in step 7 of module M00117.
8) 5-Methoxy-2-methyl-3-(all-trans-polyprenyl)benzene-1,4-diol <=> 3-Demethylubiquinol. 5-Methoxy-2-methyl-3-(all-trans-polyprenyl)benzene-1,4-diol + Prephenate + Acceptor <=> 3-Demethylubiquinol + Phenylpyruvate + CO2 + Reduced acceptor (R13441, EC 1.97.1.15). Catalysed by 2-(all-trans-polyprenyl)phenol 6-hydroxylase (prephenate) UbiU: PBN92_15690; 2-(all-trans-polyprenyl)phenol 6-hydroxylase (prephenate) UbiV: PBN92_15685.
9) 3-Demethylubiquinol <=> Ubiquinol. Reaction R12657 (ubiG), as in step 9 of module M00117.

Methylcitrate cycle (module M00982, complete in this genome)
1) Oxaloacetate + Propanoyl-CoA <=> 2-Methylcitrate. 2-Methylcitrate + CoA <=> Propanoyl-CoA + Oxaloacetate + H2O (R00931, EC 2.3.3.5). Catalysed by 2-methylcitrate synthase: prpC.
2) 2-Methylcitrate <=> 2-Methyl-trans-aconitate. 2-Methylcitrate <=> 2-Methyl-trans-aconitate + H2O (R11263, EC 4.2.1.117). Catalysed by 2-methylcitrate dehydratase (2-methyl-trans-aconitate forming): acnD (PBN92_09125).
3) 2-Methyl-trans-aconitate <=> (Z)-But-2-ene-1,2,3-tricarboxylate (R11264, EC 5.3.3.-). Catalysed by 2-methylaconitate isomerase: prpF (PBN92_09130).
4) (Z)-But-2-ene-1,2,3-tricarboxylate <=> (2S,3R)-3-Hydroxybutane-1,2,3-tricarboxylate. (2S,3R)-3-Hydroxybutane-1,2,3-tricarboxylate <=> (Z)-But-2-ene-1,2,3-tricarboxylate + H2O (R04425, EC 4.2.1.99). Catalysed by aconitate hydratase 2 / 2-methylisocitrate dehydratase: PBN92_08085; aconitate hydratase A / 2-methylisocitrate dehydratase: acnA.
5) (2S,3R)-3-Hydroxybutane-1,2,3-tricarboxylate <=> Succinate. (2S,3R)-3-Hydroxybutane-1,2,3-tricarboxylate <=> Pyruvate + Succinate (R00409, EC 4.1.3.30). Catalysed by isocitrate/methylisocitrate lyase: PBN92_17535; methylisocitrate lyase: prpB (PBN92_09115).
6) Succinate <=> Fumarate. Reaction R02164 (sdhA, PBN92_10845, PBN92_15605, sdhC, sdhD), as in step 8 of module M00009.
7) Fumarate <=> (S)-Malate. Reaction R01082 (PBN92_06365, PBN92_16995), as in step 9 of module M00009.
8) (S)-Malate <=> Oxaloacetate. Reaction R00361 (mqo), as in step 10 of module M00009.

Shikimate pathway, phosphoenolpyruvate + erythrose-4P => chorismate (module M00022, complete in this genome)
1) Phosphoenolpyruvate + D-Erythrose 4-phosphate <=> 2-Dehydro-3-deoxy-D-arabino-heptonate 7-phosphate. Phosphoenolpyruvate + D-Erythrose 4-phosphate + H2O <=> 2-Dehydro-3-deoxy-D-arabino-heptonate 7-phosphate + Orthophosphate (R01826, EC 2.5.1.54). Catalysed by 3-deoxy-7-phosphoheptulonate synthase: PBN92_09660, PBN92_17660; 3-deoxy-7-phosphoheptulonate synthase: PBN92_07755.
2) 2-Dehydro-3-deoxy-D-arabino-heptonate 7-phosphate <=> 3-Dehydroquinate. 2-Dehydro-3-deoxy-D-arabino-heptonate 7-phosphate <=> 3-Dehydroquinate + Orthophosphate (R03083, EC 4.2.3.4). Catalysed by 3-dehydroquinate synthase: aroB (PBN92_03700).
3) 3-Dehydroquinate <=> 3-Dehydroshikimate. 3-Dehydroquinate <=> 3-Dehydroshikimate + H2O (R03084, EC 4.2.1.10). Catalysed by 3-dehydroquinate dehydratase II: aroQ (PBN92_17410).
4) 3-Dehydroshikimate <=> Shikimate. Shikimate + NADP+ <=> 3-Dehydroshikimate + NADPH + H+ (R02413, EC 1.1.1.25). Catalysed by shikimate dehydrogenase: aroE (PBN92_00185).
5) Shikimate <=> Shikimate 3-phosphate. ATP + Shikimate <=> ADP + Shikimate 3-phosphate (R02412, EC 2.7.1.71). Catalysed by shikimate kinase: aroK (PBN92_03695), PBN92_07280.
6) Shikimate 3-phosphate <=> 5-O-(1-Carboxyvinyl)-3-phosphoshikimate. Phosphoenolpyruvate + Shikimate 3-phosphate <=> Orthophosphate + 5-O-(1-Carboxyvinyl)-3-phosphoshikimate (R03460, EC 2.5.1.19). Catalysed by cyclohexadieny/prephenate dehydrogenase / 3-phosphoshikimate 1-carboxyvinyltransferase: PBN92_11505.
7) 5-O-(1-Carboxyvinyl)-3-phosphoshikimate <=> Chorismate. 5-O-(1-Carboxyvinyl)-3-phosphoshikimate <=> Chorismate + Orthophosphate (R01714, EC 4.2.3.5). Catalysed by chorismate synthase: aroC (PBN92_09540).

Pyridoxal phosphate biosynthesis, erythrose-4P => pyridoxal-P (module M00124, complete in this genome)
1) D-Erythrose 4-phosphate <=> 4-Phospho-D-erythronate. D-Erythrose 4-phosphate + NAD+ + H2O <=> 4-Phospho-D-erythronate + NADH + H+ (R01825, EC 1.2.1.72). Catalysed by D-erythrose 4-phosphate dehydrogenase: gap (PBN92_15260).
2) 4-Phospho-D-erythronate <=> 2-Oxo-3-hydroxy-4-phosphobutanoate. 4-Phospho-D-erythronate + NAD+ <=> 2-Oxo-3-hydroxy-4-phosphobutanoate + NADH + H+ (R04210, EC 1.1.1.290). Catalysed by erythronate-4-phosphate dehydrogenase: pdxB (PBN92_08565).
3) 2-Oxo-3-hydroxy-4-phosphobutanoate <=> O-Phospho-4-hydroxy-L-threonine. O-Phospho-4-hydroxy-L-threonine + 2-Oxoglutarate <=> 2-Oxo-3-hydroxy-4-phosphobutanoate + L-Glutamate (R05085, EC 2.6.1.52). Catalysed by phosphoserine aminotransferase: serC (PBN92_11520).
